# De Novo Triacylglycerol Biosynthesis TG(22:0/18:0/20:0) (PW141004)

Organism: Mus musculus
Category: Metabolic
Propagated by homology from PW027475

## Summary
A triglyceride (TG, triacylglycerol, TAG, or triacylglyceride) is an ester derived from glycerol and three fatty acids. Triglycerides are the main constituents of body fat in humans and other animals, as well as vegetable fat. They are also present in the blood to enable the bidirectional transference of adipose fat and blood glucose from the liver, and are a major component of human skin oils. (Wikipedia) De novo biosynthesis of triglycerides is also known as the phosphatidic acid pathway, and it is mainly associated with the liver and adipose tissue. All membrane-localized enzymes are coloured dark green in the image. First, dihydroxyacetone phosphate (or glycerone phosphate) from glycolysis is used by the cytosolic enzyme glycerol-3-phosphate dehydrogenase [NAD(+)] to synthesize sn-glycerol 3-phosphate. Second, the mitochondrial outer membrane enzyme glycerol-3-phosphate acyltransferase esterifies an acyl-group to the sn-1 position of sn-glycerol 3-phosphate to form 1-acyl-sn-glycerol 3-phosphate (lysophosphatidic acid or LPA). The next three steps are localized to the endoplasmic reticulum membrane. The enzyme 1-acyl-sn-glycerol-3-phosphate acyltransferase converts LPA into phosphatidic acid (1,2-diacyl-sn-glycerol 3-phosphate) by esterifying an acyl-group to the sn-2 position of the glycerol backbone. Next, magnesium-dependent phosphatidate phosphatase catalyzes the conversion of phosphatidic acid into diacylglycerol. Last, the enzyme diacylglycerol O-acyltransferase synthesizes triacylglycerol from diacylglycerol and a fatty acyl-CoA.

## Reactions among these elements
1. Dihydroxyacetone phosphate + NADH => Glycerol 3-phosphate + NAD; enzyme: Glycerol-3-phosphate dehydrogenase [NAD(+)], cytoplasmic (Gpd1)
2. Docosanoyl-CoA + Glycerol 3-phosphate => Coenzyme A + LysoPA(22:0/0:0); enzyme: Glycerol-3-phosphate acyltransferase (Gpam)
3. LysoPA(22:0/0:0) + Stearoyl-CoA => Coenzyme A + PA(22:0/18:0); enzyme: 1-Acyl-sn-glycerol-3-phosphate acyltransferase (Agpat2)
4. PA(22:0/18:0) + Water => DG(22:0/18:0/0:0) + Phosphate; enzyme: Phosphatidate phosphatase (Lpin1)
5. DG(22:0/18:0/0:0) + Eicosanoyl-CoA => TG(22:0/18:0/20:0) + Coenzyme A; enzyme: Diacylglycerol O-acyltransferase

## Proteins
Glycerol-3-phosphate dehydrogenase [NAD(+)], cytoplasmic (Gpd1, P13707); Glycerol-3-phosphate dehydrogenase [NAD(+)], cytoplasmic (Gpd1, Q5DTS5); Glycerol-3-phosphate acyltransferase; 1-acyl-sn-glycerol-3-phosphate acyltransferase

## Genes in the diagram
Gpam, Agpat1, Lpin1, Dgat1

## Metabolites
Coenzyme A; DG(22:0/18:0/0:0); Dihydroxyacetone phosphate; Docosanoyl-CoA; Eicosanoyl-CoA; Glycerol 3-phosphate; Hydrogen Ion; LysoPA(22:0/0:0); NAD; NADH; PA(22:0/18:0); Phosphate; Stearoyl-CoA; TG(22:0/18:0/20:0); Water